Organism: Bos taurus
Category: Metabolite Pathway / Metabolic
Propagated by homology from SMP0017401

Reactions among these elements:
1. Dihydroxyacetone phosphate + NADH => Glycerol 3-phosphate + NAD; enzyme: Glycerol-3-phosphate dehydrogenase [NAD(+)], cytoplasmic (GPD1)
2. Pentadecanoyl-CoA + Glycerol 3-phosphate => Coenzyme A + LysoPA(15:0/0:0); enzyme: Glycerol-3-phosphate acyltransferase (GNPAT), glycerol-3-phosphate acyltransferase
3. LysoPA(15:0/0:0) + Docosadienoyl-CoA => Coenzyme A + PA(15:0/22:2(13Z,16Z)); enzyme: 1-Acyl-sn-glycerol-3-phosphate acyltransferase (AGPAT1)
4. PA(15:0/22:2(13Z,16Z)) + Water => DG(15:0/22:2(13Z,16Z)/0:0) + Phosphate; enzyme: Phosphatidate phosphatase
5. DG(15:0/22:2(13Z,16Z)/0:0) + Stearidonoyl-CoA => TG(15:0/22:2(13Z,16Z)/18:4(6Z,9Z,12Z,15Z)) + Coenzyme A; enzyme: Diacylglycerol O-acyltransferase

Proteins:
Glycerol-3-phosphate dehydrogenase [NAD(+)], cytoplasmic (GPD1, Q5EA88)

Metabolites:
Coenzyme A; DG(15:0/22:2(13Z,16Z)/0:0); Dihydroxyacetone phosphate; Docosadienoyl-CoA; Glycerol 3-phosphate; Hydrogen Ion; LysoPA(15:0/0:0); NAD; NADH; PA(15:0/22:2(13Z,16Z)); Pentadecanoyl-CoA; Phosphate; Stearidonoyl-CoA; TG(15:0/22:2(13Z,16Z)/18:4(6Z,9Z,12Z,15Z)); Water

Summary:
A triglyceride (TG, triacylglycerol, TAG, or triacylglyceride) is an ester derived from glycerol and three fatty acids. Triglycerides are the main constituents of body fat in humans and other animals, as well as vegetable fat. They are also present in the blood to enable the bidirectional transference of adipose fat and blood glucose from the liver, and are a major component of human skin oils. (Wikipedia) De novo biosynthesis of triglycerides is also known as the phosphatidic acid pathway, and it is mainly associated with the liver and adipose tissue. All membrane-localized enzymes are coloured dark green in the image. First, dihydroxyacetone phosphate (or glycerone phosphate) from glycolysis is used by the cytosolic enzyme glycerol-3-phosphate dehydrogenase [NAD(+)] to synthesize sn-glycerol 3-phosphate. Second, the mitochondrial outer membrane enzyme glycerol-3-phosphate acyltransferase esterifies an acyl-group to the sn-1 position of sn-glycerol 3-phosphate to form 1-acyl-sn-glycerol 3-phosphate (lysophosphatidic acid or LPA). The next three steps are localized to the endoplasmic reticulum membrane. The enzyme 1-acyl-sn-glycerol-3-phosphate acyltransferase converts LPA into phosphatidic acid (1,2-diacyl-sn-glycerol 3-phosphate) by esterifying an acyl-group to the sn-2 position of the glycerol backbone. Next, magnesium-dependent phosphatidate phosphatase catalyzes the conversion of phosphatidic acid into diacylglycerol. Last, the enzyme diacylglycerol O-acyltransferase synthesizes triacylglycerol from diacylglycerol and a fatty acyl-CoA.

References:
PMID 16305752, PMID 16276094, PMID 11860120, PMID 19393038, PMID 11827942, PMID 12077321

Pathway: De Novo Triacylglycerol Biosynthesis TG(15:0/22:2(13Z,16Z)/18:4(6Z,9Z,12Z,15Z)) (SMP0151652)